Francisella tularensis subsp. novicida U112 (ModelSEED/ProjectNotebooks): Fatty Acid Degradation
Organism: Francisella tularensis subsp. novicida U112
3 reactions and 2 genes.
The model file names no subsystems; reactions are grouped by the subsystem or pathway that their identifiers have in BiGG, VMH, KEGG or MetaCyc, so a group may be only a fragment of its pathway.

1. Acetyl-CoA:acetyl-CoA C-acetyltransferase (rxn00178), EC 2.3.1.9
   2 Acetyl-CoA <-> CoA + Acetoacetyl-CoA  (cytosol)
   Genes: peg_1412

2. (S)-3-Hydroxybutanoyl-CoA:NAD+ oxidoreductase (rxn01451), EC 1.1.1.211, 1.1.1.35
   NAD + (S)-3-Hydroxybutyryl-CoA <-> H+ + NADH + Acetoacetyl-CoA  (cytosol)
   Genes: peg_1411

3. (S)-3-Hydroxybutanoyl-CoA hydro-lyase (rxn02167), EC 4.2.1.-, 4.2.1.17, 4.2.1.55
   (S)-3-Hydroxybutyryl-CoA <-> H2O + Crotonyl-CoA  (cytosol)
   Genes: peg_1411